blankName (saracardoso/Metabolic_Models): Glycosphingolipid metabolism
Organism: Homo sapiens
21 reactions and 78 genes.

- glucosylceramide pool + H2O -> ceramide pool + glucose in the lysosome. MAR00787 (EC 3.2.1.45), encoded by GBA1 or SAPCD1.
- dehydroepiandrosterone sulfate + H2O -> dehydroepiandrosterone + H+ + sulfate in the cytosol. MAR00794 (EC 3.1.6.2), encoded by STS.
- H2O + SM pool -> ceramide pool + H+ + phosphocholine in the lysosome. MAR00797 (EC 3.1.4.12), encoded by SMPD3 or SMPD2 or SMPD4 or SMPD1 or ENPP7. Closed in the default model.
- globoside + H2O -> globotriaosylceramide + N-acetylgalactosamine in the lysosome. MAR00808 (EC 3.2.1.52), encoded by HEXB or HEXD or HEXA.
- globotriaosylceramide + H2O -> galactose + LacCer pool in the lysosome. MAR00804 (EC 3.2.1.52), encoded by HEXB or HEXD or HEXA.
- GM1 + H2O -> galactose + GM2 in the lysosome. MAR00832 (EC 3.2.1.23), encoded by LCT and GLB1L and GLB1 and TMPPE. Closed in the default model.
- GM2 + GM2A -> GM2A-GM2 in the lysosome. MAR00835, encoded by GM2A.
- GM2A-GM2 + H2O -> GM2A + GM3 + N-acetylgalactosamine in the lysosome. MAR00836 (EC 3.2.1.52), encoded by HEXB or HEXD or HEXA.
- GM3 + H2O -> LacCer pool + N-acetylneuraminate in the lysosome. MAR00826 (EC 3.2.1.18), encoded by NEU2 or NEU3 or NEU4 or NEU1.
- H2O + psychosine -> galactose + sphingosine in the lysosome. MAR00914 (EC 3.2.1.46), encoded by GALC. PMID 8281145.
- ceramide pool + UDP-galactose -> D-galactosyl-N-acylsphingosine + H+ + UDP in the cytosol. MAR00919 (EC 2.4.1.45), encoded by UGT8. PMID 9125199, 423891, 423891, 423891, 9125199, 9125199.
- D-galactosyl-N-acylsphingosine + UDP-galactose -> digalactosylceramide + H+ + UDP in the cytosol. MAR00924 (EC 2.4.1.-), encoded by GLT8D1 or B4GALT7 or PIGV or PIGB or POMGNT1 or B4GALT1 or UGGT2 or GALNTL5 or GALNT7 or B4GALT2 or A4GNT or B4GALT6 or PIGZ or GLT8D2 or B4GALT4 or GCNT7 or STT3A or UGGT1 or B4GALNT3 or PIGM or OGT or GBGT1 or B3GNT7 or B4GALT5 or B4GALT3 or B3GALT2 or B3GALNT2 or POGLUT1 or STT3B or B4GALNT2 or MGAT5B or B3GNT2 or B3GALT1 or FUT9 or POFUT3 or QTGAL or B3GNT4 or B3GNT5 or B3GNT8 or B3GNT3 or FUT7 or B4GALNT4 or B3GALT5 or B3GLCT or ALG1L1P or FUT4 or POFUT4 or B3GNT6 or GLT6D1 or MGAT4D or B3GNT9 or ALG1L2. PMID 7930586, 7930586, 7930586.
- ceramide pool + UDP-galactose -> D-galactosyl-N-acylsphingosine + H+ + UDP in the Golgi apparatus. MAR00920 (EC 2.4.1.45), encoded by UGT8. PMID 9125199, 423891, 423891, 423891, 9125199, 9125199. Closed in the default model.
- D-galactosyl-N-acylsphingosine + UDP-galactose -> digalactosylceramide + H+ + UDP in the Golgi apparatus. MAR00925 (EC 2.4.1.-), encoded by GLT8D1 or B4GALT7 or PIGV or PIGB or POMGNT1 or B4GALT1 or UGGT2 or GALNTL5 or GALNT7 or B4GALT2 or A4GNT or B4GALT6 or PIGZ or GLT8D2 or B4GALT4 or GCNT7 or STT3A or UGGT1 or B4GALNT3 or PIGM or OGT or GBGT1 or B3GNT7 or B4GALT5 or B4GALT3 or B3GALT2 or B3GALNT2 or POGLUT1 or STT3B or B4GALNT2 or MGAT5B or B3GNT2 or B3GALT1 or FUT9 or POFUT3 or QTGAL or B3GNT4 or B3GNT5 or B3GNT8 or B3GNT3 or FUT7 or B4GALNT4 or B3GALT5 or B3GLCT or ALG1L1P or FUT4 or POFUT4 or B3GNT6 or GLT6D1 or MGAT4D or B3GNT9 or ALG1L2. PMID 7930586, 7930586, 7930586. Closed in the default model.
- ceramide pool + UDP-galactose -> D-galactosyl-N-acylsphingosine + H+ + UDP in the endoplasmic reticulum. MAR00921 (EC 2.4.1.45), encoded by UGT8. PMID 9125199, 423891, 423891, 423891, 9125199, 9125199. Closed in the default model.
- glucosylceramide pool + UDP-galactose -> H+ + LacCer pool + UDP in the cytosol. MAR00926 (EC 2.4.1.-), encoded by GLT8D1 or B4GALT7 or PIGV or PIGB or POMGNT1 or B4GALT1 or UGGT2 or GALNTL5 or GALNT7 or B4GALT2 or A4GNT or B4GALT6 or PIGZ or GLT8D2 or B4GALT4 or GCNT7 or STT3A or UGGT1 or B4GALNT3 or PIGM or OGT or GBGT1 or B3GNT7 or B4GALT5 or B4GALT3 or B3GALT2 or B3GALNT2 or POGLUT1 or STT3B or B4GALNT2 or MGAT5B or B3GNT2 or B3GALT1 or FUT9 or POFUT3 or QTGAL or B3GNT4 or B3GNT5 or B3GNT8 or B3GNT3 or FUT7 or B4GALNT4 or B3GALT5 or B3GLCT or ALG1L1P or FUT4 or POFUT4 or B3GNT6 or GLT6D1 or MGAT4D or B3GNT9 or ALG1L2. PMID 11172001, 11172001, 11172001. Closed in the default model.
- UDP-galactose + ceramide pool -> H+ + UDP + D-galactosyl-N-acylsphingosine in the extracellular. N-Acylsphingosine Galactosyltransferase (EC 2.4.1.47), no gene assigned. PMID 423891, 9125199. Closed in the default model.
- UDP-galactose + ceramide pool -> H+ + UDP + D-galactosyl-N-acylsphingosine in the nucleus. N-Acylsphingosine Galactosyltransferase (EC 2.4.1.47), no gene assigned. PMID 423891, 9125199. Closed in the default model.
- H2O + sulfatide -> D-galactosyl-N-acylsphingosine + H+ + sulfate in the lysosome. MAR00790 (EC 3.1.6.8), encoded by ARSD or ARSA or ARSL.
- D-galactosyl-N-acylsphingosine + PAPS -> H+ + PAP + sulfatide in the lysosome. MAR00792 (EC 2.8.2.11), encoded by GAL3ST1.
- D-galactosyl-N-acylsphingosine + H2O -> ceramide pool + glucose in the lysosome. MAR00793 (EC 3.2.1.46), encoded by GALC.

Genes: GBA1, SAPCD1, ARSD, ARSA, ARSL, GAL3ST1, GALC, STS, SMPD3, SMPD2, SMPD4, SMPD1, ENPP7, HEXB, HEXD, HEXA, NEU2, NEU3, NEU4, NEU1, LCT, GLB1L, GLB1, TMPPE, GM2A, UGT8, GLT8D1, B4GALT7, PIGV, PIGB, POMGNT1, B4GALT1, UGGT2, GALNTL5, GALNT7, B4GALT2, A4GNT, B4GALT6, PIGZ, GLT8D2, B4GALT4, GCNT7, STT3A, UGGT1, B4GALNT3, PIGM, OGT, GBGT1, B3GNT7, B4GALT5, B4GALT3, B3GALT2, B3GALNT2, POGLUT1, STT3B, B4GALNT2, MGAT5B, B3GNT2, B3GALT1, FUT9, POFUT3, QTGAL, B3GNT4, B3GNT5, B3GNT8, B3GNT3, FUT7, B4GALNT4, B3GALT5, B3GLCT, ALG1L1P, FUT4, POFUT4, B3GNT6, GLT6D1, MGAT4D, B3GNT9, ALG1L2